One subsystem of 717960.3 (emmamglass/PATHGENN), a genome-scale metabolic model of Faecalitalea cylindroides T2-87: 56 reactions and 40 genes.
The model file names no subsystems; reactions are grouped by the subsystem or pathway that their identifiers have in BiGG, VMH, KEGG or MetaCyc, so a group may be only a fragment of its pathway.
Gene identifiers with a prefix, such as cia:BEN51_06965, appear to be sequence matches in KEGG and can belong to other species.

- 2 ATP + L-Glutamine + H2CO3 + H2O -> 2 ADP + Phosphate + L-Glutamate + Carbamoylphosphate + 2 H+ in the cytosol. CARBPSYN-RXN (EC 6.3.5.5), encoded by cia:BEN51_06965 or euc:EC1_12630 or fro:AALO17_01600 or euc:EC1_01150.
- L-Aspartate + Carbamoylphosphate -> Phosphate + H+ + N-Carbamoyl-L-aspartate in the cytosol. ASPCARBTRANS-RXN (EC 2.1.3.2), encoded by euc:EC1_01130.
- N-Carbamoyl-L-aspartate + H+ <-> S-Dihydroorotate + H2O in the cytosol. Dihydroorotase (EC 3.5.2.3), encoded by euc:EC1_01140.
- NAD + S-Dihydroorotate <-> Orotate + NADH + H+ in the cytosol. (S)-Dihydroorotate:Nad+ Oxidoreductase (EC 1.3.1.14, 1.3.3.2), encoded by bpf:BpOF4_00525 or euc:EC1_21160.
- PPi + H+ + Orotidylic acid <-> PRPP + Orotate in the cytosol. OPRT (EC 2.4.2.10), encoded by euc:EC1_19280.
- Uracil + PRPP -> PPi + H+ + UMP in the cytosol. UMP diphosphorylase (EC 2.4.2.9), encoded by euc:EC1_03040.
- UMP + ATP + H+ <-> UDP + ADP in the cytosol. Ump Kinase (EC 2.7.4.14, 2.7.4.22, 2.7.4.4), encoded by euc:EC1_03780 or rho:RHOM_07605 or aarg:Aargi30884_05030 or erm:EYR00_04830.
- ITP + Uridine <-> IDP + H+ + UMP in the cytosol. ITP:uridine 5'-phosphotransferase (EC 2.7.1.48), encoded by euc:EC1_04210.
- ITP + Cytidine <-> CMP + H+ + IDP in the cytosol. ITP:cytidine 5'-phosphotransferase (EC 2.7.1.48), encoded by euc:EC1_04210.
- dUTP + Uridine <-> H+ + UMP + dUDP in the cytosol. dUTP:uridine 5'-phosphotransferase (EC 2.7.1.48), encoded by euc:EC1_04210.
- dGTP + Uridine <-> H+ + UMP + dGDP in the cytosol. dGTP:uridine 5'-phosphotransferase (EC 2.7.1.48), encoded by euc:EC1_04210.
- GTP + Uridine <-> GDP + H+ + UMP in the cytosol. GTP:uridine 5'-phosphotransferase (EC 2.7.1.48), encoded by euc:EC1_04210.
- UTP + Uridine <-> UDP + H+ + UMP in the cytosol. UTP:uridine 5'-phosphotransferase (EC 2.7.1.48), encoded by euc:EC1_04210.
- Uridine + dCTP <-> H+ + UMP + dCDP in the cytosol. dCTP:uridine 5'-phosphotransferase (EC 2.7.1.48), encoded by euc:EC1_04210.
- Uridine + TTP <-> H+ + UMP + dTDP in the cytosol. dTTP:uridine 5'-phosphotransferase (EC 2.7.1.48), encoded by euc:EC1_04210.
- ATP + Uridine <-> ADP + H+ + UMP in the cytosol. ATP:uridine 5'-phosphotransferase (EC 2.7.1.48), encoded by euc:EC1_04210.
- dATP + Uridine <-> H+ + UMP + dADP in the cytosol. dATP:uridine 5'-phosphotransferase (EC 2.7.1.48), encoded by euc:EC1_04210.
- H2O + UMP -> Phosphate + Uridine in the cytosol. Rxnqt-4150 (EC 3.1.3.5), encoded by cpas:Clopa_3658 or bip:Bint_0845.
- Cytidine + H2O + H+ <-> Uridine + NH3 in the cytosol. Cytidine Deaminase (EC 3.5.4.5), encoded by euc:EC1_16320.
- Phosphate + Uridine <-> Uracil + Ribose 1-phosphate in the cytosol. Uridine:Phosphate Alpha-D-Ribosyltransferase (EC 2.4.2.2, 2.4.2.3), no gene assigned.
- Phosphate + Deoxyuridine <-> Uracil + deoxyribose-1-phosphate in the cytosol. deoxyuridine:orthophosphate 2-deoxy-D-ribosyltransferase (EC 2.4.2.1, 2.4.2.23, 2.4.2.3), encoded by euc:EC1_12380 or euc:EC1_08130 or olo:ADJ70_08330.
- dATP + Cytidine <-> CMP + H+ + dADP in the cytosol. dATP:cytidine 5'-phosphotransferase (EC 2.7.1.48), encoded by euc:EC1_04210.
- TTP + Cytidine <-> dTDP + CMP + H+ in the cytosol. dTTP:cytidine 5'-phosphotransferase (EC 2.7.1.48), encoded by euc:EC1_04210.
- ATP + H+ + dTMP <-> ADP + dTDP in the cytosol. Thymidylate Kinase (EC 2.7.4.12, 2.7.4.13, 2.7.4.9), encoded by euc:EC1_09280.
- CDP + trdrd <-> dCDP + H2O + trdox in the cytosol. 2'-Deoxycytidine diphosphate:oxidized-thioredoxin 2'-oxidoreductase (EC 1.17.4.1), encoded by ddl:Desdi_0256 or hdh:G5B40_05200 or pal:PA0056.
- dCMP + ATP + H+ <-> ADP + dCDP in the cytosol. Cytidylate Kinase (EC 2.7.4.14, 2.7.4.25), encoded by rho:RHOM_07605 or aarg:Aargi30884_05030 or erm:EYR00_04830.
- dCTP + Cytidine <-> CMP + H+ + dCDP in the cytosol. dCTP:cytidine 5'-phosphotransferase (EC 2.7.1.48), encoded by euc:EC1_04210.
- H2O + dCDP -> Phosphate + 2 H+ + dCMP in the cytosol. dCDP nucleotidohydrolase (EC 3.6.1.12, 3.6.1.6), encoded by mfol:DXT68_01060.
- H2O + H+ + dCMP <-> NH3 + dUMP in the cytosol. Dcmp Aminohydrolase (EC 3.5.4.12), encoded by euc:EC1_10760.
- 5-10-Methylenetetrahydrofolate + dUMP + FADH2 <-> Tetrahydrofolate + dTMP + FAD in the cytosol. 5,10-Methylenetetrahydrofolate,Nadph:Dump C-Methyltransferase (EC 2.1.1.148), encoded by cct:CC1_26290.
- H2O + dTMP -> Thymidine + Phosphate in the cytosol. 5'-nucleotidase (dTMP) (EC 3.1.3.35, 3.1.3.5), encoded by cpas:Clopa_3658 or bip:Bint_0845.
- 5-10-Methylenetetrahydrofolate + dUMP -> dTMP + Dihydrofolate in the cytosol. 5,10-Methylenetetrahydrofolate:dUMP C-methyltransferase (EC 2.1.1.45), encoded by euc:EC1_12580 or fro:AALO17_16840.
- ATP + H+ + dUMP <-> ADP + dUDP in the cytosol. ATP:dUMP phosphotransferase (EC 2.7.4.4, 2.7.4.9), encoded by euc:EC1_09280.
- trdrd + UDP <-> dUDP + trdox + H2O in the cytosol. 2'-Deoxyuridine 5'-diphosphate:oxidized-thioredoxin (EC 1.17.4.1), encoded by ddl:Desdi_0256 or hdh:G5B40_05200 or pal:PA0056.
- dUTP + Cytidine <-> CMP + H+ + dUDP in the cytosol. dUTP:cytidine 5'-phosphotransferase (EC 2.7.1.48), encoded by euc:EC1_04210.
- NADPH + H+ + trdox <-> NADP + trdrd in the cytosol. Thioredoxin Reductase (Nadph) (EC 1.6.4.5, 1.8.1.9), encoded by mgi:Mflv_3670 or mva:Mvan_2740 or aarg:Aargi30884_27110.
- H2O + dUMP -> Phosphate + Deoxyuridine in the cytosol. 5'-Nucleotidase (Dump) (EC 3.1.3.5), encoded by cpas:Clopa_3658 or bip:Bint_0845.
- Deoxycytidine + H2O + H+ <-> Deoxyuridine + NH3 in the cytosol. Deoxycytidine aminohydrolase (EC 3.5.4.14, 3.5.4.5), encoded by euc:EC1_16320.
- H2O + dCMP -> Phosphate + Deoxycytidine in the cytosol. 5'-Nucleotidase (Dcmp) (EC 3.1.3.-, 3.1.3.5), encoded by cpas:Clopa_3658 or bip:Bint_0845.
- dGTP + Cytidine <-> CMP + H+ + dGDP in the cytosol. dGTP:cytidine 5'-phosphotransferase (EC 2.7.1.48), encoded by euc:EC1_04210.
- UTP + H2O + ATP + L-Glutamine -> CTP + ADP + Phosphate + L-Glutamate + 2 H+ in the cytosol. CTP synthase (EC 6.3.4.2), encoded by fro:AALO17_12870.
- ATP + NH3 + UTP -> ADP + Phosphate + CTP + 2 H+ in the cytosol. Utp:Ammonia Ligase (Adp-Forming) (EC 6.3.4.2), encoded by fro:AALO17_12870.
- CMP + ATP + H+ <-> ADP + CDP in the cytosol. Cytidylate Kinase (EC 2.7.4.14, 2.7.4.25), encoded by rho:RHOM_07605 or aarg:Aargi30884_05030 or erm:EYR00_04830.
- Orotidylic acid + H+ -> CO2 + UMP in the cytosol. ODCase (EC 4.1.1.23), encoded by euc:EC1_21150.
- H2O + dUTP -> PPi + 2 H+ + dUMP in the cytosol. Dutp Pyrophosphatase (EC 3.6.1.19, 3.6.1.23), encoded by fro:AALO17_09050 or euc:EC1_04710 or pbq:C3V37_07720 or ntr:B0W44_04475.
- 2',3'-Cyclic UMP + H2O <-> 3'-UMP + H+ in the cytosol. 2',3'-Cyclic UMP 3'-nucleotidohydrolase (EC 3.1.4.16), encoded by cpas:Clopa_3658.
- H2O + 3'-UMP -> Phosphate + Uridine in the cytosol. 3'-nucleotidase (3'-UMP) (EC 3.1.3.6), encoded by cpas:Clopa_3658.
- H2O + CMP -> Phosphate + Cytidine in the cytosol. Cytidine-5'-Monophosphate Phosphohydrolase (EC 3.1.3.5, 3.1.3.91), encoded by cpas:Clopa_3658 or bip:Bint_0845.
- UTP + Cytidine <-> UDP + CMP + H+ in the cytosol. UTP:cytidine 5'-phosphotransferase (EC 2.7.1.48), encoded by euc:EC1_04210.
- ATP + Cytidine <-> ADP + CMP + H+ in the cytosol. ATP:cytidine 5'-phosphotransferase (EC 2.7.1.-, 2.7.1.213, 2.7.1.48), encoded by euc:EC1_04210.
- GTP + Cytidine <-> GDP + CMP + H+ in the cytosol. GTP:cytidine 5'-phosphotransferase (EC 2.7.1.-, 2.7.1.48), encoded by euc:EC1_04210.
- 2',3'-Cyclic CMP + H2O <-> 3'-CMP + H+ in the cytosol. 2',3'-Cyclic CMP 3'-nucleotidohydrolase (EC 3.1.4.16), encoded by cpas:Clopa_3658.
- H2O + 3'-CMP -> Phosphate + Cytidine in the cytosol. 3'-nucleotidase (3'-cMP) (EC 3.1.3.6), encoded by cpas:Clopa_3658.
- dCTP + H2O -> PPi + 2 H+ + dCMP in the cytosol. dCTP nucleotidohydrolase (EC 3.6.1.12, 3.6.1.65, 3.6.1.9), encoded by mfol:DXT68_01060.
- 5-Methylcytosine + H2O + H+ <-> Thymine + NH3 in the cytosol. 5-Methylcytosine aminohydrolase (EC 3.5.4.1), encoded by nma:NMA1129.
- Cytosine + H2O + H+ -> NH3 + Uracil in the cytosol. Cytosine aminohydrolase (EC 3.5.4.1), encoded by nma:NMA1129.

Genes: cia:BEN51_06965, euc:EC1_12630, fro:AALO17_01600, euc:EC1_01150, euc:EC1_01140, euc:EC1_03780, rho:RHOM_07605, aarg:Aargi30884_05030, erm:EYR00_04830, cct:CC1_26290, ddl:Desdi_0256, hdh:G5B40_05200, pal:PA0056, euc:EC1_16320, fro:AALO17_12870, bpf:BpOF4_00525, euc:EC1_21160, mgi:Mflv_3670, mva:Mvan_2740, aarg:Aargi30884_27110, euc:EC1_12380, euc:EC1_08130, olo:ADJ70_08330, euc:EC1_21150, euc:EC1_03040, euc:EC1_12580, fro:AALO17_16840, euc:EC1_04210, euc:EC1_10760, fro:AALO17_09050, euc:EC1_04710, pbq:C3V37_07720, ntr:B0W44_04475, euc:EC1_19280, euc:EC1_09280, euc:EC1_01130, cpas:Clopa_3658, bip:Bint_0845, mfol:DXT68_01060, nma:NMA1129

Subsystem: Pyrimidine metabolism